One subsystem of blankName (saracardoso/Metabolic_Models), a genome-scale metabolic model of Homo sapiens: 8 reactions and 7 genes.

- 3-sulfinoalanine + AKG + H+ => 3-sulfinylpyruvic acid + glutamate in the cytosol. MAR03861 (EC 2.6.1.1), encoded by GOT1. Closed in the default model.
- 3-sulfinylpyruvic acid + H2O => H+ + pyruvate + sulfite in the cytosol. MAR03851, no gene assigned. Closed in the default model.
- 3-sulfinylpyruvic acid + H2O => H+ + pyruvate + sulfite in the mitochondria. MAR03866, no gene assigned.
- SAM + THF => 5-methyl-THF + SAH in the cytosol. MAR03915 (EC 2.1.1.8), encoded by HNMT. Closed in the default model.
- H2O + PAP => AMP + Pi in the cytosol. MAR04084 (EC 3.1.3.7), encoded by BPNT2 or BPNT1. PMID 10224133. Closed in the default model.
- H2O + PAPS => adenylyl sulfate + Pi in the cytosol. MAR04187 (EC 3.1.3.7), encoded by BPNT2 or BPNT1. PMID 10224133. Closed in the default model.
- dimethylglycine + H+ + SAH => SAM + sarcosine in the cytosol. MAR04701 (EC 1.5.8.4), encoded by SARDH or DMGDH.
- H2O + H2S2O3 => 2 H+ + H2S + sulfate in the cytosol. MAR04840 (EC 1.1.1.50), encoded by AKR1C4. Closed in the default model.

Subsystem: Sulfur metabolism